A KEGG organism pathway
Organism: Methanothermobacter sp. KEPCO-1 (Prokaryotes > Archaea > Methanobacteriota > Methanothermobacter)
Projected from a reference pathway through KEGG orthologs, so not all of it need apply to this organism.
Only part of this genome's gene assignments is listed here.

[Reaction sequence 1]
1. CO2 <=> Formylmethanofuran. Formylmethanofuran + 2 Oxidized ferredoxin + H2O <=> Methanofuran + 2 Reduced ferredoxin + CO2 + 2 H+ (R03015, EC 1.2.7.12). Catalysed by formylmethanofuran dehydrogenase subunit A: FVF72_03835; formylmethanofuran dehydrogenase subunit B: FVF72_03825, FVF72_06995; formylmethanofuran dehydrogenase subunit C: FVF72_03830, FVF72_07000; formylmethanofuran dehydrogenase subunit D: FVF72_03840; 4Fe-4S ferredoxin: FVF72_03855; 4Fe-4S ferredoxin: FVF72_03850, FVF72_06960; 4Fe-4S ferredoxin: FVF72_03845; formylmethanofuran dehydrogenase subunit E: FVF72_04835, FVF72_07005.
2. Formylmethanofuran => 5-Formyl-5,6,7,8-tetrahydromethanopterin. Formylmethanofuran + 5,6,7,8-Tetrahydromethanopterin <=> Methanofuran + 5-Formyl-5,6,7,8-tetrahydromethanopterin (R03390, EC 2.3.1.101). Catalysed by formylmethanofuran--tetrahydromethanopterin N-formyltransferase: FVF72_00375, fhcD (FVF72_05280).
3. 5-Formyl-5,6,7,8-tetrahydromethanopterin <=> 5,10-Methenyltetrahydromethanopterin. 5,10-Methenyltetrahydromethanopterin + H2O <=> 5-Formyl-5,6,7,8-tetrahydromethanopterin + H+ (R03464, EC 3.5.4.27). Catalysed by methenyltetrahydromethanopterin cyclohydrolase: mch (FVF72_07680).
4. 5,10-Methenyltetrahydromethanopterin => 5,10-Methylenetetrahydromethanopterin. 5,10-Methylenetetrahydromethanopterin + Coenzyme F420 + H+ <=> 5,10-Methenyltetrahydromethanopterin + Reduced coenzyme F420 (R04456, EC 1.5.98.1). Catalysed by methylenetetrahydromethanopterin dehydrogenase: FVF72_04285. Alternatively: 5,10-Methenyltetrahydromethanopterin + Hydrogen <=> 5,10-Methylenetetrahydromethanopterin + H+ (R04455, EC 1.12.98.2). Catalysed by 5,10-methenyltetrahydromethanopterin hydrogenase: hmd (FVF72_05875).
5. 5,10-Methylenetetrahydromethanopterin => 5-Methyl-5,6,7,8-tetrahydromethanopterin. 5,10-Methylenetetrahydromethanopterin + Reduced coenzyme F420 <=> 5-Methyl-5,6,7,8-tetrahydromethanopterin + Coenzyme F420 (R04464, EC 1.5.98.2). Catalysed by 5,10-methylenetetrahydromethanopterin reductase: mer (FVF72_02910).
6. 5-Methyl-5,6,7,8-tetrahydromethanopterin + Coenzyme M => 2-(Methylthio)ethanesulfonate. 5-Methyl-5,6,7,8-tetrahydromethanopterin + Coenzyme M + 2 Sodium cation(side 1) <=> 5,6,7,8-Tetrahydromethanopterin + 2-(Methylthio)ethanesulfonate + 2 Sodium cation(side 2) (R04347, EC 7.2.1.4). Catalysed by tetrahydromethanopterin S-methyltransferase subunit A: mtrA (FVF72_05790), mtrA (FVF72_06280); tetrahydromethanopterin S-methyltransferase subunit B: FVF72_05785; tetrahydromethanopterin S-methyltransferase subunit C: mtrC (FVF72_05780); tetrahydromethanopterin S-methyltransferase subunit D: mtrD (FVF72_05775); tetrahydromethanopterin S-methyltransferase subunit E: mtrE (FVF72_05770); tetrahydromethanopterin S-methyltransferase subunit F: mtrF (FVF72_05795); tetrahydromethanopterin S-methyltransferase subunit G: mtrG (FVF72_05800); tetrahydromethanopterin S-methyltransferase subunit H: mtrH (FVF72_05805).
7. 2-(Methylthio)ethanesulfonate + Coenzyme B => Methane + Coenzyme M 7-mercaptoheptanoylthreonine-phosphate heterodisulfide. Coenzyme B + 2-(Methylthio)ethanesulfonate <=> Coenzyme M 7-mercaptoheptanoylthreonine-phosphate heterodisulfide + Methane (R04541, EC 2.8.4.1). Catalysed by methyl-coenzyme M reductase alpha subunit: mcrA (FVF72_05765), mcrA (FVF72_05940); methyl-coenzyme M reductase beta subunit: mcrB (FVF72_05745), mcrB (FVF72_05925); methyl-coenzyme M reductase gamma subunit: mcrG (FVF72_05760), mcrG (FVF72_05935).
8. Coenzyme M 7-mercaptoheptanoylthreonine-phosphate heterodisulfide => Coenzyme B + Coenzyme M. Coenzyme B + Coenzyme M + 2 Oxidized ferredoxin <=> Coenzyme M 7-mercaptoheptanoylthreonine-phosphate heterodisulfide + 2 Reduced ferredoxin + 2 H+ (R11931, EC 1.8.7.3). Catalysed by heterodisulfide reductase subunit A2: FVF72_04675; heterodisulfide reductase subunit B2: hdrB (FVF72_02310); heterodisulfide reductase subunit C2: hdrC (FVF72_02315). Alternatively: Coenzyme M 7-mercaptoheptanoylthreonine-phosphate heterodisulfide + Dihydromethanophenazine <=> Coenzyme B + Coenzyme M + Methanophenazine (R04540, EC 1.8.98.1). Catalysed by heterodisulfide reductase subunit D: FVF72_01610. Alternatively: Coenzyme B + Coenzyme M + 2 Coenzyme F420 + 2 Reduced ferredoxin + 2 H+ <=> Coenzyme M 7-mercaptoheptanoylthreonine-phosphate heterodisulfide + 2 Reduced coenzyme F420 + 2 Oxidized ferredoxin (R11928, EC 1.8.98.4). Catalysed by heterodisulfide reductase subunit A2: FVF72_04675; heterodisulfide reductase subunit B2: hdrB; heterodisulfide reductase subunit C2: hdrC. Alternatively: Coenzyme B + Coenzyme M + 2 Reduced ferredoxin + 2 H+ <=> Coenzyme M 7-mercaptoheptanoylthreonine-phosphate heterodisulfide + 2 Oxidized ferredoxin + 2 Hydrogen (R11943, EC 1.8.98.5). Catalysed by heterodisulfide reductase subunit A2: FVF72_04675; heterodisulfide reductase subunit B2: hdrB; heterodisulfide reductase subunit C2: hdrC; F420-non-reducing hydrogenase large subunit: FVF72_05915; F420-non-reducing hydrogenase iron-sulfur subunit: FVF72_05895, FVF72_05905; F420-non-reducing hydrogenase small subunit: FVF72_05910. Alternatively: Coenzyme B + Coenzyme M + 2 Reduced ferredoxin + 2 CO2 + 2 H+ <=> Coenzyme M 7-mercaptoheptanoylthreonine-phosphate heterodisulfide + 2 Oxidized ferredoxin + 2 Formate (R11944, EC 1.8.98.6). Catalysed by formate dehydrogenase (coenzyme F420) beta subunit: FVF72_05890; heterodisulfide reductase subunit A2: FVF72_04675; heterodisulfide reductase subunit B2: hdrB; heterodisulfide reductase subunit C2: hdrC; F420-non-reducing hydrogenase iron-sulfur subunit: FVF72_05895, FVF72_05905; formate dehydrogenase (coenzyme F420) alpha subunit: FVF72_05885.

[Reaction sequence 2 (genes listed for only part of it)]
1. Acetate <=> Acetyl phosphate. Reaction R00315.
2. Acetyl phosphate <=> Acetyl-CoA. Reaction R00230.
* Alternative to steps 1-2: Acetate => Acetyl-CoA. ATP + Acetate + CoA <=> AMP + Diphosphate + Acetyl-CoA (R00235, EC 6.2.1.1). Catalysed by acetyl-CoA synthetase: acs (FVF72_01220), acs (FVF72_03600), FVF72_08040.
3. Acetyl-CoA => 5-Methyl-5,6,7,8-tetrahydromethanopterin. Acetyl-CoA + 5,6,7,8-Tetrahydromethanopterin <=> CoA + 5-Methyl-5,6,7,8-tetrahydromethanopterin + CO (R09096). Catalysed by acetyl-CoA decarbonylase/synthase, CODH/ACS complex subunit beta: cdhC (FVF72_03115); acetyl-CoA decarbonylase/synthase, CODH/ACS complex subunit delta: FVF72_03105; acetyl-CoA decarbonylase/synthase, CODH/ACS complex subunit gamma: FVF72_03100.
4. 5-Methyl-5,6,7,8-tetrahydromethanopterin + Coenzyme M => 2-(Methylthio)ethanesulfonate. Reaction R04347 (mtrA, FVF72_05785, mtrC, mtrD, mtrE, mtrF, mtrG, mtrH), as in step 6 of reaction sequence 1.
5. 2-(Methylthio)ethanesulfonate + Coenzyme B => Methane + Coenzyme M 7-mercaptoheptanoylthreonine-phosphate heterodisulfide. Reaction R04541 (mcrA, mcrB, mcrG), as in step 7 of reaction sequence 1.
6. Coenzyme M 7-mercaptoheptanoylthreonine-phosphate heterodisulfide => Coenzyme B + Coenzyme M. Reaction R11931 (FVF72_04675, hdrB, hdrC), as in step 8 of reaction sequence 1. Alternatively: Reaction R04540 (FVF72_01610), as in step 8 of reaction sequence 1. Alternatively: Reaction R11928 (FVF72_04675, hdrB, hdrC), as in step 8 of reaction sequence 1. Alternatively: Reaction R11943 (FVF72_04675, hdrB, hdrC, FVF72_05915, FVF72_05895, FVF72_05905, FVF72_05910), as in step 8 of reaction sequence 1. Alternatively: Reaction R11944 (FVF72_05890, FVF72_04675, hdrB, hdrC, FVF72_05895, FVF72_05905, FVF72_05885), as in step 8 of reaction sequence 1.

[Reaction sequence 3]
1. Acetyl-CoA <=> Pyruvate. 2 Reduced ferredoxin + Acetyl-CoA + CO2 + 2 H+ <=> 2 Oxidized ferredoxin + Pyruvate + CoA (R01196, EC 1.2.7.1, 1.2.7.11). Catalysed by pyruvate ferredoxin oxidoreductase alpha subunit: porA (FVF72_02975); pyruvate ferredoxin oxidoreductase beta subunit: FVF72_02980; pyruvate ferredoxin oxidoreductase delta subunit: FVF72_02970; pyruvate ferredoxin oxidoreductase gamma subunit: FVF72_02965; 2-oxoglutarate/2-oxoacid ferredoxin oxidoreductase subunit alpha: FVF72_06445, FVF72_08830; 2-oxoglutarate/2-oxoacid ferredoxin oxidoreductase subunit beta: FVF72_06440, FVF72_08825.
2. Pyruvate => Oxaloacetate. ATP + Pyruvate + HCO3- <=> ADP + Orthophosphate + Oxaloacetate (R00344, EC 6.4.1.1). Catalysed by pyruvate carboxylase subunit A: FVF72_02110; pyruvate carboxylase subunit B: oadA (FVF72_06045).
3. Oxaloacetate <=> (S)-Malate. (S)-Malate + NAD+ <=> Oxaloacetate + NADH + H+ (R00342, EC 1.1.1.37). Catalysed by malate dehydrogenase: FVF72_01345.
4. (S)-Malate <=> Fumarate. (S)-Malate <=> Fumarate + H2O (R01082, EC 4.2.1.2). Catalysed by fumarate hydratase subunit alpha: FVF72_02995, FVF72_06780; fumarate hydratase subunit beta: FVF72_02145, FVF72_06005.
5. Fumarate <=> Succinate. Fumarate + Coenzyme M + Coenzyme B <=> Succinate + Coenzyme M 7-mercaptoheptanoylthreonine-phosphate heterodisulfide (R10660, EC 1.3.4.1). Catalysed by fumarate reductase (CoM/CoB) subunit A: FVF72_04100; fumarate reductase (CoM/CoB) subunit B: FVF72_02455.
6. Succinate <=> Succinyl-CoA. ATP + Succinate + CoA <=> ADP + Orthophosphate + Succinyl-CoA (R00405, EC 6.2.1.5). Catalysed by succinyl-CoA synthetase alpha subunit: sucD (FVF72_08710); succinyl-CoA synthetase beta subunit: sucC (FVF72_06430).
7. Succinyl-CoA <=> 2-Oxoglutarate. 2 Reduced ferredoxin + Succinyl-CoA + CO2 + 2 H+ <=> 2 Oxidized ferredoxin + 2-Oxoglutarate + CoA (R01197, EC 1.2.7.11, 1.2.7.3). Catalysed by 2-oxoglutarate/2-oxoacid ferredoxin oxidoreductase subunit alpha: FVF72_06445, FVF72_08830; 2-oxoglutarate/2-oxoacid ferredoxin oxidoreductase subunit beta: FVF72_06440, FVF72_08825; 2-oxoglutarate ferredoxin oxidoreductase subunit delta: FVF72_06450; 2-oxoglutarate ferredoxin oxidoreductase subunit gamma: FVF72_06435.

[Reaction sequence 4]
1. CO2 <=> CO. CO + H2O + 2 Oxidized ferredoxin <=> CO2 + 2 Reduced ferredoxin + 2 H+ (R07157, EC 1.2.7.4). Catalysed by anaerobic carbon-monoxide dehydrogenase, CODH/ACS complex subunit alpha: cdhA (FVF72_03125), FVF72_06415, FVF72_06420; anaerobic carbon-monoxide dehydrogenase, CODH/ACS complex subunit epsilon: FVF72_03120, FVF72_06425; anaerobic carbon-monoxide dehydrogenase iron sulfur subunit: FVF72_02985, FVF72_02990.
2. CO => Acetyl-CoA. Reaction R09096 (cdhC, FVF72_03105, FVF72_03100), as in step 3 of reaction sequence 2. Alternatively: Acetyl-CoA + Tetrahydrosarcinapterin <=> CoA + 5-Methyl-H4SPT + CO (R10219). Catalysed by acetyl-CoA decarbonylase/synthase, CODH/ACS complex subunit beta: cdhC; acetyl-CoA decarbonylase/synthase, CODH/ACS complex subunit delta: FVF72_03105; acetyl-CoA decarbonylase/synthase, CODH/ACS complex subunit gamma: FVF72_03100.

[Reaction sequence 5]
1. D-Fructose 6-phosphate <=> D-arabino-Hex-3-ulose 6-phosphate. D-arabino-Hex-3-ulose 6-phosphate <=> D-Fructose 6-phosphate (R05339, EC 5.3.1.27). Catalysed by 6-phospho-3-hexuloisomerase: hxlB (FVF72_01055), hxlB (FVF72_03890).
2. D-arabino-Hex-3-ulose 6-phosphate <=> D-Ribulose 5-phosphate. D-Ribulose 5-phosphate + Formaldehyde <=> D-arabino-Hex-3-ulose 6-phosphate (R05338, EC 4.1.2.43). Catalysed by 3-hexulose-6-phosphate synthase: FVF72_07115; bifunctional enzyme Fae/Hps: FVF72_04250.
3. D-Ribulose 5-phosphate <=> D-Ribose 5-phosphate. D-Ribose 5-phosphate <=> D-Ribulose 5-phosphate (R01056, EC 5.3.1.6). Catalysed by ribose 5-phosphate isomerase A: rpiA (FVF72_08525).

[Reaction sequence 6 (genes listed for only part of it)]
1. Acetyl-CoA <=> Pyruvate. Reaction R01196 (porA, FVF72_02980, FVF72_02970, FVF72_02965, FVF72_06445, FVF72_08830, FVF72_06440, FVF72_08825), as in step 1 of reaction sequence 3.
2. Pyruvate => Phosphoenolpyruvate. ATP + Pyruvate + H2O <=> AMP + Phosphoenolpyruvate + Orthophosphate (R00199, EC 2.7.9.2). Catalysed by pyruvate, water dikinase: ppsA (FVF72_05995).
3. Phosphoenolpyruvate => Oxaloacetate. Orthophosphate + Oxaloacetate <=> H2O + Phosphoenolpyruvate + CO2 (R00345, EC 4.1.1.31). Catalysed by phosphoenolpyruvate carboxylase: FVF72_06875.
* Alternative to steps 2-3: Pyruvate => Oxaloacetate. Reaction R00344 (FVF72_02110, oadA), as in step 2 of reaction sequence 3.
4. Oxaloacetate <=> (S)-Malate. Reaction R00342 (FVF72_01345), as in step 3 of reaction sequence 3.
5. (S)-Malate <=> Fumarate. Reaction R01082 (FVF72_02995, FVF72_06780, FVF72_02145, FVF72_06005), as in step 4 of reaction sequence 3.
6. Fumarate <=> Succinate. Reaction R02164 or R00402.
7. Succinate <=> Succinyl-CoA. Reaction R00405 (sucD, sucC), as in step 6 of reaction sequence 3.
8. Succinyl-CoA <=> 2-Oxoglutarate. Reaction R01197 (FVF72_06445, FVF72_08830, FVF72_06440, FVF72_08825, FVF72_06450, FVF72_06435), as in step 7 of reaction sequence 3.
9. 2-Oxoglutarate <=> Isocitrate. Reaction R00267.
10. Isocitrate => cis-Aconitate. Reaction R01900.
11. cis-Aconitate => Citrate. Reaction R01325.
12. Citrate => (3S)-Citryl-CoA. Reaction R01322.
13. (3S)-Citryl-CoA => Oxaloacetate + Acetyl-CoA. Reaction R00354.

[Reaction sequence 7 (genes listed for only part of it)]
1. Glycerone phosphate <=> D-Glyceraldehyde 3-phosphate. D-Glyceraldehyde 3-phosphate <=> Glycerone phosphate (R01015, EC 5.3.1.1). Catalysed by triosephosphate isomerase (TIM): tpiA (FVF72_06385).
2. D-Glyceraldehyde 3-phosphate <=> 3-Phospho-D-glyceroyl phosphate. Reaction R01061 or R01063.
3. 3-Phospho-D-glyceroyl phosphate <=> 3-Phospho-D-glycerate. ATP + 3-Phospho-D-glycerate <=> ADP + 3-Phospho-D-glyceroyl phosphate (R01512, EC 2.7.2.3). Catalysed by phosphoglycerate kinase: pgk (FVF72_06380).
4. 3-Phospho-D-glycerate <=> 2-Phospho-D-glycerate. 2-Phospho-D-glycerate <=> 3-Phospho-D-glycerate (R01518, EC 5.4.2.12). Catalysed by 2,3-bisphosphoglycerate-independent phosphoglycerate mutase: FVF72_00320, FVF72_03660.
5. 2-Phospho-D-glycerate <=> Phosphoenolpyruvate. 2-Phospho-D-glycerate <=> Phosphoenolpyruvate + H2O (R00658, EC 4.2.1.11). Catalysed by enolase 1/2/3: eno (FVF72_01885).
6. Phosphoenolpyruvate => Pyruvate. Reaction R00200.

[Reaction sequence 8 (genes listed for only part of it)]
1. 3-Phospho-D-glycerate => 3-Phosphonooxypyruvate. 3-Phospho-D-glycerate + NAD+ <=> 3-Phosphonooxypyruvate + NADH + H+ (R01513, EC 1.1.1.95). Catalysed by D-3-phosphoglycerate dehydrogenase / 2-oxoglutarate reductase: FVF72_06745.
2. 3-Phosphonooxypyruvate => O-Phospho-L-serine. Reaction R04173.
3. O-Phospho-L-serine => L-Serine. O-Phospho-L-serine + H2O <=> L-Serine + Orthophosphate (R00582, EC 3.1.3.3). Catalysed by phosphoserine phosphatase: serB (FVF72_03495).

[Further reactions]
* Acetoacetyl-CoA <=> Acetyl-CoA. 2 Acetyl-CoA <=> CoA + Acetoacetyl-CoA (R00238, EC 2.3.1.9). Catalysed by acetyl-CoA C-acetyltransferase: FVF72_07580.
* D-Glyceraldehyde 3-phosphate + Glycerone phosphate <=> D-Fructose 1,6-bisphosphate. D-Fructose 1,6-bisphosphate <=> Glycerone phosphate + D-Glyceraldehyde 3-phosphate (R01068, EC 4.1.2.13). Catalysed by fructose 1,6-bisphosphate aldolase/phosphatase: FVF72_03235; fructose-bisphosphate aldolase / 2-amino-3,7-dideoxy-D-threo-hept-6-ulosonate synthase: FVF72_08665.
* D-Fructose 1,6-bisphosphate => D-Fructose 6-phosphate. D-Fructose 1,6-bisphosphate + H2O <=> D-Fructose 6-phosphate + Orthophosphate (R00762, EC 3.1.3.11). Catalysed by fructose 1,6-bisphosphate aldolase/phosphatase: FVF72_03235.
* Glycine => L-Serine. 5,10-Methylenetetrahydrofolate + Glycine + H2O <=> Tetrahydrofolate + L-Serine (R00945, EC 2.1.2.1). Catalysed by glycine hydroxymethyltransferase: FVF72_04680.
* Glycine => Ammonia. Glycine + Tetrahydrofolate + NAD+ <=> 5,10-Methylenetetrahydrofolate + Ammonia + CO2 + NADH + H+ (R01221, EC 1.4.1.27). Catalysed by dihydrolipoyl dehydrogenase: FVF72_03400.
* CO2 => Formate. Formate + NADP+ <=> CO2 + NADPH + H+ (R00134, EC 1.17.1.10). Catalysed by formate dehydrogenase (NADP+) alpha subunit: FVF72_03860.
* 5-Methyltetrahydrofolate + CO => Acetyl-CoA + Tetrahydrofolate. Tetrahydrofolate + Acetyl-CoA <=> 5-Methyltetrahydrofolate + CoA + CO (R10243, EC 2.1.1.258, 2.3.1.169). Catalysed by acetyl-CoA decarbonylase/synthase, CODH/ACS complex subunit delta: FVF72_03105; acetyl-CoA decarbonylase/synthase, CODH/ACS complex subunit gamma: FVF72_03100.
* Dihydrolipoylprotein => Lipoylprotein. Dihydrolipoylprotein + NAD+ <=> Lipoylprotein + NADH + H+ (R03815, EC 1.8.1.4). Catalysed by dihydrolipoyl dehydrogenase: FVF72_03400.
* D-Ribose 5-phosphate <=> 5-Phospho-alpha-D-ribose 1-diphosphate. ATP + D-Ribose 5-phosphate <=> AMP + 5-Phospho-alpha-D-ribose 1-diphosphate (R01049, EC 2.7.6.1). Catalysed by ribose-phosphate pyrophosphokinase: FVF72_07625.
* Pyruvate => Acetyl-CoA. Pyruvate + CoA + NAD+ <=> Acetyl-CoA + CO2 + NADH + H+ (R00209, EC 1.2.1.104). Catalysed by dihydrolipoyl dehydrogenase: FVF72_03400.
* 2-Oxoglutarate => Succinyl-CoA. 2-Oxoglutarate + CoA + NAD+ <=> Succinyl-CoA + CO2 + NADH + H+ (R08549, EC 1.2.1.105). Catalysed by dihydrolipoyl dehydrogenase: FVF72_03400.
* Formylmethanofuran => Formate. Formylmethanofuran + H2O <=> Formate + Methanofuran (R08060, EC 1.2.7.12). Catalysed by formylmethanofuran dehydrogenase subunit A: FVF72_03835; formylmethanofuran dehydrogenase subunit B: FVF72_03825, FVF72_06995; formylmethanofuran dehydrogenase subunit C: FVF72_03830, FVF72_07000; formylmethanofuran dehydrogenase subunit D: FVF72_03840; 4Fe-4S ferredoxin: FVF72_03855; 4Fe-4S ferredoxin: FVF72_03850, FVF72_06960; 4Fe-4S ferredoxin: FVF72_03845; formylmethanofuran dehydrogenase subunit E: FVF72_04835, FVF72_07005.
* Formate => CO2. Formate + Coenzyme F420 <=> CO2 + Reduced coenzyme F420 (R10797, EC 1.17.98.3). Catalysed by formate dehydrogenase (coenzyme F420) beta subunit: FVF72_05890; formate dehydrogenase (coenzyme F420) alpha subunit: FVF72_05885.
* Links Coenzyme M + 5-Methyl-H4SPT and 2-(Methylthio)ethanesulfonate + Tetrahydrosarcinapterin. 5-Methyl-H4SPT + Coenzyme M + 2 Sodium cation(side 1) <=> Tetrahydrosarcinapterin + 2-(Methylthio)ethanesulfonate + 2 Sodium cation(side 2) (R12291, EC 7.2.1.4). Catalysed by tetrahydromethanopterin S-methyltransferase subunit A: mtrA; tetrahydromethanopterin S-methyltransferase subunit B: FVF72_05785; tetrahydromethanopterin S-methyltransferase subunit C: mtrC; tetrahydromethanopterin S-methyltransferase subunit D: mtrD; tetrahydromethanopterin S-methyltransferase subunit E: mtrE; tetrahydromethanopterin S-methyltransferase subunit F: mtrF; tetrahydromethanopterin S-methyltransferase subunit G: mtrG; tetrahydromethanopterin S-methyltransferase subunit H: mtrH.
* Formaldehyde => 5,10-Methylenetetrahydromethanopterin. 5,6,7,8-Tetrahydromethanopterin + Formaldehyde <=> 5,10-Methylenetetrahydromethanopterin + H2O (R08058, EC 4.2.1.147). Catalysed by bifunctional enzyme Fae/Hps: FVF72_04250.

This pathway is Carbon metabolism - Methanothermobacter sp. KEPCO-1.
KEGG pathway metk01200
Class: Pathway map

Carbon metabolism is the most basic aspect of life. This map presents an overall view of central carbon metabolism, where the number of carbons is shown for each compound denoted by a circle, excluding a cofactor (CoA, CoM, THF, or THMPT) that is replaced by an asterisk. The map contains carbon utilization pathways of glycolysis (map00010), pentose phosphate pathway (map00030), and citrate cycle (map00020), and six known carbon fixation pathways (map00710 and map00720) as well as some pathways of methane metabolism (map00680). The six carbon fixation pathways are: (1) reductive pentose phosphate cycle (Calvin cycle) in plants and cyanobacteria that perform oxygenic photosynthesis, (2) reductive citrate cycle in photosynthetic green sulfur bacteria and some chemolithoautotrophs, (3) 3-hydroxypropionate bi-cycle in photosynthetic green nonsulfur bacteria, two variants of 4-hydroxybutyrate pathways in Crenarchaeota called (4) hydroxypropionate-hydroxybutyrate cycle and (5) dicarboxylate-hydroxybutyrate cycle, and (6) reductive acetyl-CoA pathway in methanogenic bacteria.

[Modules complete in this genome]
* Methanogenesis, acetate => methane (M00357)
* PRPP biosynthesis, ribose-5P => PRPP (M00005)
* Incomplete reductive citrate cycle, acetyl-CoA => oxoglutarate (M00620)
* Acetyl-CoA pathway, CO2 => acetyl-CoA (M00422)
* Methanogenesis, CO2 => methane (M00567)
* Pentose phosphate pathway, archaea, fructose-6P => ribose-5P (M00580)
* CAM (Crassulacean acid metabolism), dark (M00168)
* Pyruvate oxidation, pyruvate => acetyl-CoA (M00307)
